One subsystem of AGORA2 Streptococcus mutans TCI 51, a genome-scale metabolic model of Streptococcus mutans TCI 51, version 2.01: 23 reactions and 31 genes.

1. Carbamoyl-Phosphate Synthase (Glutamine-Hydrolysing), EC 6.3.5.5
   2 ATP + L-glutamine + Water + Bicarbonate -> 2 ADP + Carbamoyl phosphate + L-glutamate + 2 proton + hydrogenphosphate  (cytosol)
   Genes: (K55_RS0103855 or WP_002262009.1) and (I6L88_RS04960 or K55_RS0103850)

2. aspartate carbamoyltransferase, EC 2.1.3.2
   L-aspartate + Carbamoyl phosphate -> N-Carbamoyl-L-aspartate + proton + hydrogenphosphate  (cytosol)
   Genes: (K55_RS0103845 or WP_002262007.1) or (ptcA or K55_RS0101130)

3. Dihydroorotase, EC 3.5.2.3
   (S)-dihydroorotate + Water <-> N-Carbamoyl-L-aspartate + proton  (cytosol)
   Genes: WP_002263270.1 or K55_RS0105475

4. CTP Synthase (Glutamine), EC 6.3.4.2
   ATP + L-glutamine + Water + UTP -> ADP + CTP + L-glutamate + 2 proton + hydrogenphosphate  (cytosol)
   Genes: K55_RS0100460 or (K55_RS0101450 or WP_002264885.1)

5. dihydoorotic acid dehydrogenase (quinone8), EC 1.3.5.2
   (S)-dihydroorotate + Ubiquinone-8 -> Orotate + Ubiquinol-8  (cytosol)
   Genes: (K55_RS0105530 and (K55_RS0102665 or K55_RS0105525)) or WP_019322369.1

6. Orotidine-5-phosphate pyrophosphate phosphoribosyltransferase, EC 2.4.2.10
   Orotate + 5-Phospho-alpha-D-ribose 1-diphosphate -> Orotidine 5-phosphate + Diphosphate  (cytosol)
   Genes: (pyrE or K55_RS0105515) or (K55_RS0100180 or purF)

7. Orotidine-5-Phosphate Decarboxylase, EC 4.1.1.23
   proton + Orotidine 5-phosphate -> Carbon dioxide + UMP  (cytosol)
   Genes: WP_002263220.1 or K55_RS0105520

8. dihydroorotic acid (menaquinone-8), EC 1.3.5.2
   (S)-dihydroorotate + Menaquinone 8 -> Menaquinol 8 + Orotate  (cytosol)
   Genes: ((K55_RS0105525 or K55_RS0102665) and K55_RS0105530) or WP_019322369.1

9. Uridine Kinase (ATP:Uridine), EC 2.7.1.213, 2.7.1.48
   ATP + Uridine -> ADP + proton + UMP  (cytosol)
   Genes: K55_RS0106220 or WP_002262709.1

10. cytidine kinase (dCTP:Cytidine), EC 2.7.1.48
   Cytidine + dCTP -> CMP + dCDP + proton  (cytosol)
   Genes: K55_RS0106220

11. cytidine kinase (dUTP:Cytidine), EC 2.7.1.48
   Cytidine + dUTP -> CMP + dUDP + proton  (cytosol)
   Genes: K55_RS0106220

12. cytidine kinase (dATP:Cytidine), EC 2.7.1.48
   Cytidine + dATP -> CMP + dADP + proton  (cytosol)
   Genes: K55_RS0106220

13. cytidine kinase (dGTP:Cytidine), EC 2.7.1.48
   Cytidine + dGTP -> CMP + dGDP + proton  (cytosol)
   Genes: K55_RS0106220

14. cytidine kinase (dTTP:Cytidine), EC 2.7.1.48
   Cytidine + dTTP -> CMP + dTDP + proton  (cytosol)
   Genes: K55_RS0106220

15. uridine kinase (GTP:Uridine), EC 2.7.1.48
   GTP + Uridine -> GDP + proton + UMP  (cytosol)
   Genes: K55_RS0106220 or WP_002262709.1

16. uridine kinase (ITP:Uridine), EC 2.7.1.48
   ITP(3-) + Uridine -> proton + IDP(3-) + UMP  (cytosol)
   Genes: K55_RS0106220 or WP_002262709.1

17. uridine kinase (UTP:Uridine), EC 2.7.1.48
   Uridine + UTP -> proton + UDP + UMP  (cytosol)
   Genes: K55_RS0106220

18. uridine kinase (dCTP:Uridine), EC 2.7.1.48
   dCTP + Uridine -> dCDP + proton + UMP  (cytosol)
   Genes: K55_RS0106220

19. uridine kinase (dUTP:Uridine), EC 2.7.1.48
   dUTP + Uridine -> dUDP + proton + UMP  (cytosol)
   Genes: K55_RS0106220

20. uridine kinase (dATP:Uridine), EC 2.7.1.48
   dATP + Uridine -> dADP + proton + UMP  (cytosol)
   Genes: K55_RS0106220

21. uridine kinase (dGTP:Uridine), EC 2.7.1.48
   dGTP + Uridine -> dGDP + proton + UMP  (cytosol)
   Genes: K55_RS0106220

22. uridine kinase (dTTP:Uridine), EC 2.7.1.48
   dTTP + Uridine -> dTDP + proton + UMP  (cytosol)
   Genes: K55_RS0106220

23. yUMP synthetase, EC 4.2.1.70
   alpha-D-Ribose 5-phosphate + uracil <-> Water + Pseudouridine 5-phosphate  (cytosol)
   Genes: (K55_RS0100410 and K55_RS0105175) or (unknown gene and K55_RS0103825 and unknown gene and (K55_RS0107715 or WP_002262563.1) and K55_RS0102855 and unknown gene)

Subsystem: Pyrimidine synthesis